Fatty Acid Degradation in Rhodopseudomonas palustris BisB18
Subsystem of KBase model GCF_000013745.1, a genome-scale metabolic model of Rhodopseudomonas palustris BisB18. It holds 7 reactions and 29 genes.
The model file names no subsystems; reactions are grouped by the subsystem or pathway that their identifiers have in BiGG, VMH, KEGG or MetaCyc, so a group may be only a fragment of its pathway.

- NAD + (S)-3-Hydroxybutyryl-CoA ⇌ NADH + H+ + Acetoacetyl-CoA in the cytosol. (S)-3-Hydroxybutanoyl-CoA:NAD+ oxidoreductase (EC 1.1.1.211, 1.1.1.35), encoded by RPC_RS03705 and RPC_RS16445 and RPC_RS11120. KEGG R01975.
- 2 Acetyl-CoA ⇌ CoA + Acetoacetyl-CoA in the cytosol. Acetyl-CoA:acetyl-CoA C-acetyltransferase (EC 2.3.1.9), encoded by (RPC_RS05405 and RPC_RS10960 and RPC_RS05290 and RPC_RS03205 and RPC_RS11130 and RPC_RS03710 and RPC_RS04320 and RPC_RS15555) or (RPC_RS05405 and RPC_RS04185 and RPC_RS05290 and RPC_RS03205 and RPC_RS10045 and RPC_RS02550 and RPC_RS03230 and RPC_RS11130 and RPC_RS03710 and RPC_RS10960). KEGG R00238.
- NADH + H+ + (2E)-Octenoyl-CoA → NAD + Octanoyl-CoA in the cytosol. acyl-CoA dehydrogenase (octanoyl-CoA), encoded by RPC_RS10975 and RPC_RS05200 and RPC_RS10260 and RPC_RS21325 and RPC_RS10980.
- NADH + H+ + (2E)-Tetradecenoyl-CoA → NAD + Myristoyl-CoA in the cytosol. acyl-CoA dehydrogenase (tetradecanoyl-CoA), encoded by RPC_RS10975 and RPC_RS05200 and RPC_RS10260 and RPC_RS21325 and RPC_RS10980.
- (S)-3-Hydroxybutyryl-CoA ⇌ (R)-3-Hydroxybutanoyl-CoA in the cytosol. (S)-3-Hydroxybutanoyl-CoA 3-epimerase (EC 5.1.2.3), encoded by RPC_RS03705 and RPC_RS11120. KEGG R03276.
- (S)-3-Hydroxybutyryl-CoA ⇌ H2O + Crotonyl-CoA in the cytosol. (S)-3-Hydroxybutanoyl-CoA hydro-lyase (EC 4.2.1.-, 4.2.1.17, 4.2.1.55), encoded by RPC_RS13490 and RPC_RS03185 and RPC_RS08385 and RPC_RS08390 and RPC_RS05805 and RPC_RS11120 and RPC_RS02795 and RPC_RS01735. KEGG R03026.
- Crotonyl-CoA + FADH2 → FAD + H+ + Butyryl-CoA in the cytosol. Butanoyl-CoA:oxygen 2-oxidoreductase (EC 1.3.3.6, 1.3.8.1, 1.3.99.-), encoded by RPC_RS16080 and RPC_RS21315. KEGG R01175.